Diacylglycerol O-acyltransferase (Diacylglycerol O-acyltransferase 1, Dgat1, UniProt Q9ERM3) (part 19 of 33)

Organism: Rattus norvegicus

Reactions catalysed
DG(20:3(5Z,8Z,11Z)/20:3(8Z,11Z,14Z)/0:0) + Nervonoyl-CoA => TG(20:3(5Z,8Z,11Z)/20:3(8Z,11Z,14Z)/24:1(15Z)) + Coenzyme A
DG(20:3(5Z,8Z,11Z)/20:4(5Z,8Z,11Z,14Z)/0:0) + Arachidonyl-CoA => TG(20:3(5Z,8Z,11Z)/20:4(5Z,8Z,11Z,14Z)/20:4(5Z,8Z,11Z,14Z)) + Coenzyme A
DG(20:3(5Z,8Z,11Z)/20:4(5Z,8Z,11Z,14Z)/0:0) + Eicosatetraenoyl-CoA => TG(20:3(5Z,8Z,11Z)/20:4(5Z,8Z,11Z,14Z)/20:4(8Z,11Z,14Z,17Z)) + Coenzyme A
DG(20:3(5Z,8Z,11Z)/20:4(5Z,8Z,11Z,14Z)/0:0) + Eicosapentaenoyl-CoA => TG(20:3(5Z,8Z,11Z)/20:4(5Z,8Z,11Z,14Z)/20:5(5Z,8Z,11Z,14Z,17Z)) + Coenzyme A
DG(20:3(5Z,8Z,11Z)/20:4(5Z,8Z,11Z,14Z)/0:0) + Docosanoyl-CoA => TG(20:3(5Z,8Z,11Z)/20:4(5Z,8Z,11Z,14Z)/22:0) + Coenzyme A
DG(20:3(5Z,8Z,11Z)/20:4(5Z,8Z,11Z,14Z)/0:0) + Erucoyl-CoA => TG(20:3(5Z,8Z,11Z)/20:4(5Z,8Z,11Z,14Z)/22:1(13Z)) + Coenzyme A
DG(20:3(5Z,8Z,11Z)/20:4(5Z,8Z,11Z,14Z)/0:0) + Docosadienoyl-CoA => TG(20:3(5Z,8Z,11Z)/20:4(5Z,8Z,11Z,14Z)/22:2(13Z,16Z)) + Coenzyme A
DG(20:3(5Z,8Z,11Z)/20:4(5Z,8Z,11Z,14Z)/0:0) + Adrenoyl-CoA => TG(20:3(5Z,8Z,11Z)/20:4(5Z,8Z,11Z,14Z)/22:4(7Z,10Z,13Z,16Z)) + Coenzyme A
DG(20:3(5Z,8Z,11Z)/20:4(5Z,8Z,11Z,14Z)/0:0) + Osbondoyl-CoA => TG(20:3(5Z,8Z,11Z)/20:4(5Z,8Z,11Z,14Z)/22:5(4Z,7Z,10Z,13Z,16Z)) + Coenzyme A
DG(20:3(5Z,8Z,11Z)/20:4(5Z,8Z,11Z,14Z)/0:0) + Clupanodonoyl-CoA => TG(20:3(5Z,8Z,11Z)/20:4(5Z,8Z,11Z,14Z)/22:5(7Z,10Z,13Z,16Z,19Z)) + Coenzyme A
DG(20:3(5Z,8Z,11Z)/20:4(5Z,8Z,11Z,14Z)/0:0) + Docosahexaenoyl-CoA => TG(20:3(5Z,8Z,11Z)/20:4(5Z,8Z,11Z,14Z)/22:6(4Z,7Z,10Z,13Z,16Z,19Z)) + Coenzyme A
DG(20:3(5Z,8Z,11Z)/20:4(5Z,8Z,11Z,14Z)/0:0) + Tetracosanoyl-CoA   => TG(20:3(5Z,8Z,11Z)/20:4(5Z,8Z,11Z,14Z)/24:0) + Coenzyme A
DG(20:3(5Z,8Z,11Z)/20:4(5Z,8Z,11Z,14Z)/0:0) + Nervonoyl-CoA => TG(20:3(5Z,8Z,11Z)/20:4(5Z,8Z,11Z,14Z)/24:1(15Z)) + Coenzyme A
DG(20:3(5Z,8Z,11Z)/20:4(8Z,11Z,14Z,17Z)/0:0) + Eicosatetraenoyl-CoA => TG(20:3(5Z,8Z,11Z)/20:4(8Z,11Z,14Z,17Z)/20:4(8Z,11Z,14Z,17Z)) + Coenzyme A
DG(20:3(5Z,8Z,11Z)/20:4(8Z,11Z,14Z,17Z)/0:0) + Eicosapentaenoyl-CoA => TG(20:3(5Z,8Z,11Z)/20:4(8Z,11Z,14Z,17Z)/20:5(5Z,8Z,11Z,14Z,17Z)) + Coenzyme A
DG(20:3(5Z,8Z,11Z)/20:4(8Z,11Z,14Z,17Z)/0:0) + Docosanoyl-CoA => TG(20:3(5Z,8Z,11Z)/20:4(8Z,11Z,14Z,17Z)/22:0) + Coenzyme A
DG(20:3(5Z,8Z,11Z)/20:4(8Z,11Z,14Z,17Z)/0:0) + Erucoyl-CoA => TG(20:3(5Z,8Z,11Z)/20:4(8Z,11Z,14Z,17Z)/22:1(13Z)) + Coenzyme A
DG(20:3(5Z,8Z,11Z)/20:4(8Z,11Z,14Z,17Z)/0:0) + Docosadienoyl-CoA => TG(20:3(5Z,8Z,11Z)/20:4(8Z,11Z,14Z,17Z)/22:2(13Z,16Z)) + Coenzyme A
DG(20:3(5Z,8Z,11Z)/20:4(8Z,11Z,14Z,17Z)/0:0) + Adrenoyl-CoA => TG(20:3(5Z,8Z,11Z)/20:4(8Z,11Z,14Z,17Z)/22:4(7Z,10Z,13Z,16Z)) + Coenzyme A
DG(20:3(5Z,8Z,11Z)/20:4(8Z,11Z,14Z,17Z)/0:0) + Osbondoyl-CoA => TG(20:3(5Z,8Z,11Z)/20:4(8Z,11Z,14Z,17Z)/22:5(4Z,7Z,10Z,13Z,16Z)) + Coenzyme A
DG(20:3(5Z,8Z,11Z)/20:4(8Z,11Z,14Z,17Z)/0:0) + Clupanodonoyl-CoA => TG(20:3(5Z,8Z,11Z)/20:4(8Z,11Z,14Z,17Z)/22:5(7Z,10Z,13Z,16Z,19Z)) + Coenzyme A
DG(20:3(5Z,8Z,11Z)/20:4(8Z,11Z,14Z,17Z)/0:0) + Docosahexaenoyl-CoA => TG(20:3(5Z,8Z,11Z)/20:4(8Z,11Z,14Z,17Z)/22:6(4Z,7Z,10Z,13Z,16Z,19Z)) + Coenzyme A
DG(20:3(5Z,8Z,11Z)/20:4(8Z,11Z,14Z,17Z)/0:0) + Tetracosanoyl-CoA   => TG(20:3(5Z,8Z,11Z)/20:4(8Z,11Z,14Z,17Z)/24:0) + Coenzyme A
DG(20:3(5Z,8Z,11Z)/20:4(8Z,11Z,14Z,17Z)/0:0) + Nervonoyl-CoA => TG(20:3(5Z,8Z,11Z)/20:4(8Z,11Z,14Z,17Z)/24:1(15Z)) + Coenzyme A
DG(20:3(5Z,8Z,11Z)/20:5(5Z,8Z,11Z,14Z,17Z)/0:0) + Eicosapentaenoyl-CoA => TG(20:3(5Z,8Z,11Z)/20:5(5Z,8Z,11Z,14Z,17Z)/20:5(5Z,8Z,11Z,14Z,17Z)) + Coenzyme A
DG(20:3(5Z,8Z,11Z)/20:5(5Z,8Z,11Z,14Z,17Z)/0:0) + Docosanoyl-CoA => TG(20:3(5Z,8Z,11Z)/20:5(5Z,8Z,11Z,14Z,17Z)/22:0) + Coenzyme A
DG(20:3(5Z,8Z,11Z)/20:5(5Z,8Z,11Z,14Z,17Z)/0:0) + Erucoyl-CoA => TG(20:3(5Z,8Z,11Z)/20:5(5Z,8Z,11Z,14Z,17Z)/22:1(13Z)) + Coenzyme A
DG(20:3(5Z,8Z,11Z)/20:5(5Z,8Z,11Z,14Z,17Z)/0:0) + Docosadienoyl-CoA => TG(20:3(5Z,8Z,11Z)/20:5(5Z,8Z,11Z,14Z,17Z)/22:2(13Z,16Z)) + Coenzyme A
DG(20:3(5Z,8Z,11Z)/20:5(5Z,8Z,11Z,14Z,17Z)/0:0) + Adrenoyl-CoA => TG(20:3(5Z,8Z,11Z)/20:5(5Z,8Z,11Z,14Z,17Z)/22:4(7Z,10Z,13Z,16Z)) + Coenzyme A
DG(20:3(5Z,8Z,11Z)/20:5(5Z,8Z,11Z,14Z,17Z)/0:0) + Osbondoyl-CoA => TG(20:3(5Z,8Z,11Z)/20:5(5Z,8Z,11Z,14Z,17Z)/22:5(4Z,7Z,10Z,13Z,16Z)) + Coenzyme A
DG(20:3(5Z,8Z,11Z)/20:5(5Z,8Z,11Z,14Z,17Z)/0:0) + Clupanodonoyl-CoA => TG(20:3(5Z,8Z,11Z)/20:5(5Z,8Z,11Z,14Z,17Z)/22:5(7Z,10Z,13Z,16Z,19Z)) + Coenzyme A
DG(20:3(5Z,8Z,11Z)/20:5(5Z,8Z,11Z,14Z,17Z)/0:0) + Docosahexaenoyl-CoA => TG(20:3(5Z,8Z,11Z)/20:5(5Z,8Z,11Z,14Z,17Z)/22:6(4Z,7Z,10Z,13Z,16Z,19Z)) + Coenzyme A
DG(20:3(5Z,8Z,11Z)/20:5(5Z,8Z,11Z,14Z,17Z)/0:0) + Tetracosanoyl-CoA   => TG(20:3(5Z,8Z,11Z)/20:5(5Z,8Z,11Z,14Z,17Z)/24:0) + Coenzyme A
DG(20:3(5Z,8Z,11Z)/20:5(5Z,8Z,11Z,14Z,17Z)/0:0) + Nervonoyl-CoA => TG(20:3(5Z,8Z,11Z)/20:5(5Z,8Z,11Z,14Z,17Z)/24:1(15Z)) + Coenzyme A
DG(20:3(5Z,8Z,11Z)/22:0/0:0) + Docosanoyl-CoA => TG(20:3(5Z,8Z,11Z)/22:0/22:0) + Coenzyme A
DG(20:3(5Z,8Z,11Z)/22:0/0:0) + Erucoyl-CoA => TG(20:3(5Z,8Z,11Z)/22:0/22:1(13Z)) + Coenzyme A
DG(20:3(5Z,8Z,11Z)/22:0/0:0) + Docosadienoyl-CoA => TG(20:3(5Z,8Z,11Z)/22:0/22:2(13Z,16Z)) + Coenzyme A
DG(20:3(5Z,8Z,11Z)/22:0/0:0) + Adrenoyl-CoA => TG(20:3(5Z,8Z,11Z)/22:0/22:4(7Z,10Z,13Z,16Z)) + Coenzyme A
DG(20:3(5Z,8Z,11Z)/22:0/0:0) + Osbondoyl-CoA => TG(20:3(5Z,8Z,11Z)/22:0/22:5(4Z,7Z,10Z,13Z,16Z)) + Coenzyme A
DG(20:3(5Z,8Z,11Z)/22:0/0:0) + Clupanodonoyl-CoA => TG(20:3(5Z,8Z,11Z)/22:0/22:5(7Z,10Z,13Z,16Z,19Z)) + Coenzyme A
DG(20:3(5Z,8Z,11Z)/22:0/0:0) + Docosahexaenoyl-CoA => TG(20:3(5Z,8Z,11Z)/22:0/22:6(4Z,7Z,10Z,13Z,16Z,19Z)) + Coenzyme A
DG(20:3(5Z,8Z,11Z)/22:0/0:0) + Tetracosanoyl-CoA   => TG(20:3(5Z,8Z,11Z)/22:0/24:0) + Coenzyme A
DG(20:3(5Z,8Z,11Z)/22:0/0:0) + Nervonoyl-CoA => TG(20:3(5Z,8Z,11Z)/22:0/24:1(15Z)) + Coenzyme A
DG(20:3(5Z,8Z,11Z)/22:1(13Z)/0:0) + Erucoyl-CoA => TG(20:3(5Z,8Z,11Z)/22:1(13Z)/22:1(13Z)) + Coenzyme A
DG(20:3(5Z,8Z,11Z)/22:1(13Z)/0:0) + Docosadienoyl-CoA => TG(20:3(5Z,8Z,11Z)/22:1(13Z)/22:2(13Z,16Z)) + Coenzyme A
DG(20:3(5Z,8Z,11Z)/22:1(13Z)/0:0) + Adrenoyl-CoA => TG(20:3(5Z,8Z,11Z)/22:1(13Z)/22:4(7Z,10Z,13Z,16Z)) + Coenzyme A
DG(20:3(5Z,8Z,11Z)/22:1(13Z)/0:0) + Osbondoyl-CoA => TG(20:3(5Z,8Z,11Z)/22:1(13Z)/22:5(4Z,7Z,10Z,13Z,16Z)) + Coenzyme A
DG(20:3(5Z,8Z,11Z)/22:1(13Z)/0:0) + Clupanodonoyl-CoA => TG(20:3(5Z,8Z,11Z)/22:1(13Z)/22:5(7Z,10Z,13Z,16Z,19Z)) + Coenzyme A
DG(20:3(5Z,8Z,11Z)/22:1(13Z)/0:0) + Docosahexaenoyl-CoA => TG(20:3(5Z,8Z,11Z)/22:1(13Z)/22:6(4Z,7Z,10Z,13Z,16Z,19Z)) + Coenzyme A
DG(20:3(5Z,8Z,11Z)/22:1(13Z)/0:0) + Tetracosanoyl-CoA   => TG(20:3(5Z,8Z,11Z)/22:1(13Z)/24:0) + Coenzyme A
DG(20:3(5Z,8Z,11Z)/22:1(13Z)/0:0) + Nervonoyl-CoA => TG(20:3(5Z,8Z,11Z)/22:1(13Z)/24:1(15Z)) + Coenzyme A
DG(20:3(5Z,8Z,11Z)/22:2(13Z,16Z)/0:0) + Docosadienoyl-CoA => TG(20:3(5Z,8Z,11Z)/22:2(13Z,16Z)/22:2(13Z,16Z)) + Coenzyme A
DG(20:3(5Z,8Z,11Z)/22:2(13Z,16Z)/0:0) + Adrenoyl-CoA => TG(20:3(5Z,8Z,11Z)/22:2(13Z,16Z)/22:4(7Z,10Z,13Z,16Z)) + Coenzyme A
DG(20:3(5Z,8Z,11Z)/22:2(13Z,16Z)/0:0) + Osbondoyl-CoA => TG(20:3(5Z,8Z,11Z)/22:2(13Z,16Z)/22:5(4Z,7Z,10Z,13Z,16Z)) + Coenzyme A
DG(20:3(5Z,8Z,11Z)/22:2(13Z,16Z)/0:0) + Clupanodonoyl-CoA => TG(20:3(5Z,8Z,11Z)/22:2(13Z,16Z)/22:5(7Z,10Z,13Z,16Z,19Z)) + Coenzyme A
DG(20:3(5Z,8Z,11Z)/22:2(13Z,16Z)/0:0) + Docosahexaenoyl-CoA => TG(20:3(5Z,8Z,11Z)/22:2(13Z,16Z)/22:6(4Z,7Z,10Z,13Z,16Z,19Z)) + Coenzyme A
DG(20:3(5Z,8Z,11Z)/22:2(13Z,16Z)/0:0) + Tetracosanoyl-CoA   => TG(20:3(5Z,8Z,11Z)/22:2(13Z,16Z)/24:0) + Coenzyme A
DG(20:3(5Z,8Z,11Z)/22:2(13Z,16Z)/0:0) + Nervonoyl-CoA => TG(20:3(5Z,8Z,11Z)/22:2(13Z,16Z)/24:1(15Z)) + Coenzyme A
DG(20:3(5Z,8Z,11Z)/22:4(7Z,10Z,13Z,16Z)/0:0) + Adrenoyl-CoA => TG(20:3(5Z,8Z,11Z)/22:4(7Z,10Z,13Z,16Z)/22:4(7Z,10Z,13Z,16Z)) + Coenzyme A
DG(20:3(5Z,8Z,11Z)/22:4(7Z,10Z,13Z,16Z)/0:0) + Osbondoyl-CoA => TG(20:3(5Z,8Z,11Z)/22:4(7Z,10Z,13Z,16Z)/22:5(4Z,7Z,10Z,13Z,16Z)) + Coenzyme A
DG(20:3(5Z,8Z,11Z)/22:4(7Z,10Z,13Z,16Z)/0:0) + Clupanodonoyl-CoA => TG(20:3(5Z,8Z,11Z)/22:4(7Z,10Z,13Z,16Z)/22:5(7Z,10Z,13Z,16Z,19Z)) + Coenzyme A
DG(20:3(5Z,8Z,11Z)/22:4(7Z,10Z,13Z,16Z)/0:0) + Docosahexaenoyl-CoA => TG(20:3(5Z,8Z,11Z)/22:4(7Z,10Z,13Z,16Z)/22:6(4Z,7Z,10Z,13Z,16Z,19Z)) + Coenzyme A
DG(20:3(5Z,8Z,11Z)/22:4(7Z,10Z,13Z,16Z)/0:0) + Tetracosanoyl-CoA   => TG(20:3(5Z,8Z,11Z)/22:4(7Z,10Z,13Z,16Z)/24:0) + Coenzyme A
DG(20:3(5Z,8Z,11Z)/22:4(7Z,10Z,13Z,16Z)/0:0) + Nervonoyl-CoA => TG(20:3(5Z,8Z,11Z)/22:4(7Z,10Z,13Z,16Z)/24:1(15Z)) + Coenzyme A
DG(20:3(5Z,8Z,11Z)/22:5(4Z,7Z,10Z,13Z,16Z)/0:0) + Osbondoyl-CoA => TG(20:3(5Z,8Z,11Z)/22:5(4Z,7Z,10Z,13Z,16Z)/22:5(4Z,7Z,10Z,13Z,16Z)) + Coenzyme A
DG(20:3(5Z,8Z,11Z)/22:5(4Z,7Z,10Z,13Z,16Z)/0:0) + Clupanodonoyl-CoA => TG(20:3(5Z,8Z,11Z)/22:5(4Z,7Z,10Z,13Z,16Z)/22:5(7Z,10Z,13Z,16Z,19Z)) + Coenzyme A
DG(20:3(5Z,8Z,11Z)/22:5(4Z,7Z,10Z,13Z,16Z)/0:0) + Docosahexaenoyl-CoA => TG(20:3(5Z,8Z,11Z)/22:5(4Z,7Z,10Z,13Z,16Z)/22:6(4Z,7Z,10Z,13Z,16Z,19Z)) + Coenzyme A
DG(20:3(5Z,8Z,11Z)/22:5(4Z,7Z,10Z,13Z,16Z)/0:0) + Tetracosanoyl-CoA   => TG(20:3(5Z,8Z,11Z)/22:5(4Z,7Z,10Z,13Z,16Z)/24:0) + Coenzyme A
DG(20:3(5Z,8Z,11Z)/22:5(4Z,7Z,10Z,13Z,16Z)/0:0) + Nervonoyl-CoA => TG(20:3(5Z,8Z,11Z)/22:5(4Z,7Z,10Z,13Z,16Z)/24:1(15Z)) + Coenzyme A
DG(20:3(5Z,8Z,11Z)/22:5(7Z,10Z,13Z,16Z,19Z)/0:0) + Clupanodonoyl-CoA => TG(20:3(5Z,8Z,11Z)/22:5(7Z,10Z,13Z,16Z,19Z)/22:5(7Z,10Z,13Z,16Z,19Z)) + Coenzyme A
DG(20:3(5Z,8Z,11Z)/22:5(7Z,10Z,13Z,16Z,19Z)/0:0) + Docosahexaenoyl-CoA => TG(20:3(5Z,8Z,11Z)/22:5(7Z,10Z,13Z,16Z,19Z)/22:6(4Z,7Z,10Z,13Z,16Z,19Z)) + Coenzyme A
DG(20:3(5Z,8Z,11Z)/22:5(7Z,10Z,13Z,16Z,19Z)/0:0) + Tetracosanoyl-CoA   => TG(20:3(5Z,8Z,11Z)/22:5(7Z,10Z,13Z,16Z,19Z)/24:0) + Coenzyme A
DG(20:3(5Z,8Z,11Z)/22:5(7Z,10Z,13Z,16Z,19Z)/0:0) + Nervonoyl-CoA => TG(20:3(5Z,8Z,11Z)/22:5(7Z,10Z,13Z,16Z,19Z)/24:1(15Z)) + Coenzyme A
DG(20:3(5Z,8Z,11Z)/22:6(4Z,7Z,10Z,13Z,16Z,19Z)/0:0) + Docosahexaenoyl-CoA => TG(20:3(5Z,8Z,11Z)/22:6(4Z,7Z,10Z,13Z,16Z,19Z)/22:6(4Z,7Z,10Z,13Z,16Z,19Z)) + Coenzyme A
DG(20:3(5Z,8Z,11Z)/22:6(4Z,7Z,10Z,13Z,16Z,19Z)/0:0) + Tetracosanoyl-CoA   => TG(20:3(5Z,8Z,11Z)/22:6(4Z,7Z,10Z,13Z,16Z,19Z)/24:0) + Coenzyme A
DG(20:3(5Z,8Z,11Z)/22:6(4Z,7Z,10Z,13Z,16Z,19Z)/0:0) + Nervonoyl-CoA => TG(20:3(5Z,8Z,11Z)/22:6(4Z,7Z,10Z,13Z,16Z,19Z)/24:1(15Z)) + Coenzyme A
DG(20:3(5Z,8Z,11Z)/24:0/0:0) + Tetracosanoyl-CoA   => TG(20:3(5Z,8Z,11Z)/24:0/24:0) + Coenzyme A
DG(20:3(5Z,8Z,11Z)/24:0/0:0) + Nervonoyl-CoA => TG(20:3(5Z,8Z,11Z)/24:0/24:1(15Z)) + Coenzyme A
DG(20:3(5Z,8Z,11Z)/24:1(15Z)/0:0) + Nervonoyl-CoA => TG(20:3(5Z,8Z,11Z)/24:1(15Z)/24:1(15Z)) + Coenzyme A
DG(20:3(8Z,11Z,14Z)/20:3(8Z,11Z,14Z)/0:0) + Dihomo-γ-Linolenoyl-CoA => TG(20:3(8Z,11Z,14Z)/20:3(8Z,11Z,14Z)/20:3(8Z,11Z,14Z)) + Coenzyme A
DG(20:3(8Z,11Z,14Z)/20:3(8Z,11Z,14Z)/0:0) + Arachidonyl-CoA => TG(20:3(8Z,11Z,14Z)/20:3(8Z,11Z,14Z)/20:4(5Z,8Z,11Z,14Z)) + Coenzyme A
DG(20:3(8Z,11Z,14Z)/20:3(8Z,11Z,14Z)/0:0) + Eicosatetraenoyl-CoA => TG(20:3(8Z,11Z,14Z)/20:3(8Z,11Z,14Z)/20:4(8Z,11Z,14Z,17Z)) + Coenzyme A
DG(20:3(8Z,11Z,14Z)/20:3(8Z,11Z,14Z)/0:0) + Eicosapentaenoyl-CoA => TG(20:3(8Z,11Z,14Z)/20:3(8Z,11Z,14Z)/20:5(5Z,8Z,11Z,14Z,17Z)) + Coenzyme A
DG(20:3(8Z,11Z,14Z)/20:3(8Z,11Z,14Z)/0:0) + Docosanoyl-CoA => TG(20:3(8Z,11Z,14Z)/20:3(8Z,11Z,14Z)/22:0) + Coenzyme A
DG(20:3(8Z,11Z,14Z)/20:3(8Z,11Z,14Z)/0:0) + Erucoyl-CoA => TG(20:3(8Z,11Z,14Z)/20:3(8Z,11Z,14Z)/22:1(13Z)) + Coenzyme A
DG(20:3(8Z,11Z,14Z)/20:3(8Z,11Z,14Z)/0:0) + Docosadienoyl-CoA => TG(20:3(8Z,11Z,14Z)/20:3(8Z,11Z,14Z)/22:2(13Z,16Z)) + Coenzyme A
DG(20:3(8Z,11Z,14Z)/20:3(8Z,11Z,14Z)/0:0) + Adrenoyl-CoA => TG(20:3(8Z,11Z,14Z)/20:3(8Z,11Z,14Z)/22:4(7Z,10Z,13Z,16Z)) + Coenzyme A
DG(20:3(8Z,11Z,14Z)/20:3(8Z,11Z,14Z)/0:0) + Osbondoyl-CoA => TG(20:3(8Z,11Z,14Z)/20:3(8Z,11Z,14Z)/22:5(4Z,7Z,10Z,13Z,16Z)) + Coenzyme A
DG(20:3(8Z,11Z,14Z)/20:3(8Z,11Z,14Z)/0:0) + Clupanodonoyl-CoA => TG(20:3(8Z,11Z,14Z)/20:3(8Z,11Z,14Z)/22:5(7Z,10Z,13Z,16Z,19Z)) + Coenzyme A
DG(20:3(8Z,11Z,14Z)/20:3(8Z,11Z,14Z)/0:0) + Docosahexaenoyl-CoA => TG(20:3(8Z,11Z,14Z)/20:3(8Z,11Z,14Z)/22:6(4Z,7Z,10Z,13Z,16Z,19Z)) + Coenzyme A
DG(20:3(8Z,11Z,14Z)/20:3(8Z,11Z,14Z)/0:0) + Tetracosanoyl-CoA   => TG(20:3(8Z,11Z,14Z)/20:3(8Z,11Z,14Z)/24:0) + Coenzyme A
DG(20:3(8Z,11Z,14Z)/20:3(8Z,11Z,14Z)/0:0) + Nervonoyl-CoA => TG(20:3(8Z,11Z,14Z)/20:3(8Z,11Z,14Z)/24:1(15Z)) + Coenzyme A
DG(20:3(8Z,11Z,14Z)/20:4(5Z,8Z,11Z,14Z)/0:0) + Arachidonyl-CoA => TG(20:3(8Z,11Z,14Z)/20:4(5Z,8Z,11Z,14Z)/20:4(5Z,8Z,11Z,14Z)) + Coenzyme A
DG(20:3(8Z,11Z,14Z)/20:4(5Z,8Z,11Z,14Z)/0:0) + Eicosatetraenoyl-CoA => TG(20:3(8Z,11Z,14Z)/20:4(5Z,8Z,11Z,14Z)/20:4(8Z,11Z,14Z,17Z)) + Coenzyme A
DG(20:3(8Z,11Z,14Z)/20:4(5Z,8Z,11Z,14Z)/0:0) + Eicosapentaenoyl-CoA => TG(20:3(8Z,11Z,14Z)/20:4(5Z,8Z,11Z,14Z)/20:5(5Z,8Z,11Z,14Z,17Z)) + Coenzyme A
DG(20:3(8Z,11Z,14Z)/20:4(5Z,8Z,11Z,14Z)/0:0) + Docosanoyl-CoA => TG(20:3(8Z,11Z,14Z)/20:4(5Z,8Z,11Z,14Z)/22:0) + Coenzyme A
DG(20:3(8Z,11Z,14Z)/20:4(5Z,8Z,11Z,14Z)/0:0) + Erucoyl-CoA => TG(20:3(8Z,11Z,14Z)/20:4(5Z,8Z,11Z,14Z)/22:1(13Z)) + Coenzyme A
DG(20:3(8Z,11Z,14Z)/20:4(5Z,8Z,11Z,14Z)/0:0) + Docosadienoyl-CoA => TG(20:3(8Z,11Z,14Z)/20:4(5Z,8Z,11Z,14Z)/22:2(13Z,16Z)) + Coenzyme A
DG(20:3(8Z,11Z,14Z)/20:4(5Z,8Z,11Z,14Z)/0:0) + Adrenoyl-CoA => TG(20:3(8Z,11Z,14Z)/20:4(5Z,8Z,11Z,14Z)/22:4(7Z,10Z,13Z,16Z)) + Coenzyme A
DG(20:3(8Z,11Z,14Z)/20:4(5Z,8Z,11Z,14Z)/0:0) + Osbondoyl-CoA => TG(20:3(8Z,11Z,14Z)/20:4(5Z,8Z,11Z,14Z)/22:5(4Z,7Z,10Z,13Z,16Z)) + Coenzyme A
DG(20:3(8Z,11Z,14Z)/20:4(5Z,8Z,11Z,14Z)/0:0) + Clupanodonoyl-CoA => TG(20:3(8Z,11Z,14Z)/20:4(5Z,8Z,11Z,14Z)/22:5(7Z,10Z,13Z,16Z,19Z)) + Coenzyme A
DG(20:3(8Z,11Z,14Z)/20:4(5Z,8Z,11Z,14Z)/0:0) + Docosahexaenoyl-CoA => TG(20:3(8Z,11Z,14Z)/20:4(5Z,8Z,11Z,14Z)/22:6(4Z,7Z,10Z,13Z,16Z,19Z)) + Coenzyme A
DG(20:3(8Z,11Z,14Z)/20:4(5Z,8Z,11Z,14Z)/0:0) + Tetracosanoyl-CoA   => TG(20:3(8Z,11Z,14Z)/20:4(5Z,8Z,11Z,14Z)/24:0) + Coenzyme A
DG(20:3(8Z,11Z,14Z)/20:4(5Z,8Z,11Z,14Z)/0:0) + Nervonoyl-CoA => TG(20:3(8Z,11Z,14Z)/20:4(5Z,8Z,11Z,14Z)/24:1(15Z)) + Coenzyme A
DG(20:3(8Z,11Z,14Z)/20:4(8Z,11Z,14Z,17Z)/0:0) + Eicosatetraenoyl-CoA => TG(20:3(8Z,11Z,14Z)/20:4(8Z,11Z,14Z,17Z)/20:4(8Z,11Z,14Z,17Z)) + Coenzyme A
DG(20:3(8Z,11Z,14Z)/20:4(8Z,11Z,14Z,17Z)/0:0) + Eicosapentaenoyl-CoA => TG(20:3(8Z,11Z,14Z)/20:4(8Z,11Z,14Z,17Z)/20:5(5Z,8Z,11Z,14Z,17Z)) + Coenzyme A
DG(20:3(8Z,11Z,14Z)/20:4(8Z,11Z,14Z,17Z)/0:0) + Docosanoyl-CoA => TG(20:3(8Z,11Z,14Z)/20:4(8Z,11Z,14Z,17Z)/22:0) + Coenzyme A
DG(20:3(8Z,11Z,14Z)/20:4(8Z,11Z,14Z,17Z)/0:0) + Erucoyl-CoA => TG(20:3(8Z,11Z,14Z)/20:4(8Z,11Z,14Z,17Z)/22:1(13Z)) + Coenzyme A
DG(20:3(8Z,11Z,14Z)/20:4(8Z,11Z,14Z,17Z)/0:0) + Docosadienoyl-CoA => TG(20:3(8Z,11Z,14Z)/20:4(8Z,11Z,14Z,17Z)/22:2(13Z,16Z)) + Coenzyme A
DG(20:3(8Z,11Z,14Z)/20:4(8Z,11Z,14Z,17Z)/0:0) + Adrenoyl-CoA => TG(20:3(8Z,11Z,14Z)/20:4(8Z,11Z,14Z,17Z)/22:4(7Z,10Z,13Z,16Z)) + Coenzyme A
DG(20:3(8Z,11Z,14Z)/20:4(8Z,11Z,14Z,17Z)/0:0) + Osbondoyl-CoA => TG(20:3(8Z,11Z,14Z)/20:4(8Z,11Z,14Z,17Z)/22:5(4Z,7Z,10Z,13Z,16Z)) + Coenzyme A
DG(20:3(8Z,11Z,14Z)/20:4(8Z,11Z,14Z,17Z)/0:0) + Clupanodonoyl-CoA => TG(20:3(8Z,11Z,14Z)/20:4(8Z,11Z,14Z,17Z)/22:5(7Z,10Z,13Z,16Z,19Z)) + Coenzyme A
DG(20:3(8Z,11Z,14Z)/20:4(8Z,11Z,14Z,17Z)/0:0) + Docosahexaenoyl-CoA => TG(20:3(8Z,11Z,14Z)/20:4(8Z,11Z,14Z,17Z)/22:6(4Z,7Z,10Z,13Z,16Z,19Z)) + Coenzyme A
DG(20:3(8Z,11Z,14Z)/20:4(8Z,11Z,14Z,17Z)/0:0) + Tetracosanoyl-CoA   => TG(20:3(8Z,11Z,14Z)/20:4(8Z,11Z,14Z,17Z)/24:0) + Coenzyme A
DG(20:3(8Z,11Z,14Z)/20:4(8Z,11Z,14Z,17Z)/0:0) + Nervonoyl-CoA => TG(20:3(8Z,11Z,14Z)/20:4(8Z,11Z,14Z,17Z)/24:1(15Z)) + Coenzyme A
DG(20:3(8Z,11Z,14Z)/20:5(5Z,8Z,11Z,14Z,17Z)/0:0) + Eicosapentaenoyl-CoA => TG(20:3(8Z,11Z,14Z)/20:5(5Z,8Z,11Z,14Z,17Z)/20:5(5Z,8Z,11Z,14Z,17Z)) + Coenzyme A
DG(20:3(8Z,11Z,14Z)/20:5(5Z,8Z,11Z,14Z,17Z)/0:0) + Docosanoyl-CoA => TG(20:3(8Z,11Z,14Z)/20:5(5Z,8Z,11Z,14Z,17Z)/22:0) + Coenzyme A
DG(20:3(8Z,11Z,14Z)/20:5(5Z,8Z,11Z,14Z,17Z)/0:0) + Erucoyl-CoA => TG(20:3(8Z,11Z,14Z)/20:5(5Z,8Z,11Z,14Z,17Z)/22:1(13Z)) + Coenzyme A
DG(20:3(8Z,11Z,14Z)/20:5(5Z,8Z,11Z,14Z,17Z)/0:0) + Docosadienoyl-CoA => TG(20:3(8Z,11Z,14Z)/20:5(5Z,8Z,11Z,14Z,17Z)/22:2(13Z,16Z)) + Coenzyme A
DG(20:3(8Z,11Z,14Z)/20:5(5Z,8Z,11Z,14Z,17Z)/0:0) + Adrenoyl-CoA => TG(20:3(8Z,11Z,14Z)/20:5(5Z,8Z,11Z,14Z,17Z)/22:4(7Z,10Z,13Z,16Z)) + Coenzyme A
DG(20:3(8Z,11Z,14Z)/20:5(5Z,8Z,11Z,14Z,17Z)/0:0) + Osbondoyl-CoA => TG(20:3(8Z,11Z,14Z)/20:5(5Z,8Z,11Z,14Z,17Z)/22:5(4Z,7Z,10Z,13Z,16Z)) + Coenzyme A
DG(20:3(8Z,11Z,14Z)/20:5(5Z,8Z,11Z,14Z,17Z)/0:0) + Clupanodonoyl-CoA => TG(20:3(8Z,11Z,14Z)/20:5(5Z,8Z,11Z,14Z,17Z)/22:5(7Z,10Z,13Z,16Z,19Z)) + Coenzyme A
DG(20:3(8Z,11Z,14Z)/20:5(5Z,8Z,11Z,14Z,17Z)/0:0) + Docosahexaenoyl-CoA => TG(20:3(8Z,11Z,14Z)/20:5(5Z,8Z,11Z,14Z,17Z)/22:6(4Z,7Z,10Z,13Z,16Z,19Z)) + Coenzyme A
DG(20:3(8Z,11Z,14Z)/20:5(5Z,8Z,11Z,14Z,17Z)/0:0) + Tetracosanoyl-CoA   => TG(20:3(8Z,11Z,14Z)/20:5(5Z,8Z,11Z,14Z,17Z)/24:0) + Coenzyme A
DG(20:3(8Z,11Z,14Z)/20:5(5Z,8Z,11Z,14Z,17Z)/0:0) + Nervonoyl-CoA => TG(20:3(8Z,11Z,14Z)/20:5(5Z,8Z,11Z,14Z,17Z)/24:1(15Z)) + Coenzyme A
DG(20:3(8Z,11Z,14Z)/22:0/0:0) + Docosanoyl-CoA => TG(20:3(8Z,11Z,14Z)/22:0/22:0) + Coenzyme A
DG(20:3(8Z,11Z,14Z)/22:0/0:0) + Erucoyl-CoA => TG(20:3(8Z,11Z,14Z)/22:0/22:1(13Z)) + Coenzyme A
DG(20:3(8Z,11Z,14Z)/22:0/0:0) + Docosadienoyl-CoA => TG(20:3(8Z,11Z,14Z)/22:0/22:2(13Z,16Z)) + Coenzyme A
DG(20:3(8Z,11Z,14Z)/22:0/0:0) + Adrenoyl-CoA => TG(20:3(8Z,11Z,14Z)/22:0/22:4(7Z,10Z,13Z,16Z)) + Coenzyme A
DG(20:3(8Z,11Z,14Z)/22:0/0:0) + Osbondoyl-CoA => TG(20:3(8Z,11Z,14Z)/22:0/22:5(4Z,7Z,10Z,13Z,16Z)) + Coenzyme A
DG(20:3(8Z,11Z,14Z)/22:0/0:0) + Clupanodonoyl-CoA => TG(20:3(8Z,11Z,14Z)/22:0/22:5(7Z,10Z,13Z,16Z,19Z)) + Coenzyme A
DG(20:3(8Z,11Z,14Z)/22:0/0:0) + Docosahexaenoyl-CoA => TG(20:3(8Z,11Z,14Z)/22:0/22:6(4Z,7Z,10Z,13Z,16Z,19Z)) + Coenzyme A
DG(20:3(8Z,11Z,14Z)/22:0/0:0) + Tetracosanoyl-CoA   => TG(20:3(8Z,11Z,14Z)/22:0/24:0) + Coenzyme A
DG(20:3(8Z,11Z,14Z)/22:0/0:0) + Nervonoyl-CoA => TG(20:3(8Z,11Z,14Z)/22:0/24:1(15Z)) + Coenzyme A
DG(20:3(8Z,11Z,14Z)/22:1(13Z)/0:0) + Erucoyl-CoA => TG(20:3(8Z,11Z,14Z)/22:1(13Z)/22:1(13Z)) + Coenzyme A
DG(20:3(8Z,11Z,14Z)/22:1(13Z)/0:0) + Docosadienoyl-CoA => TG(20:3(8Z,11Z,14Z)/22:1(13Z)/22:2(13Z,16Z)) + Coenzyme A
DG(20:3(8Z,11Z,14Z)/22:1(13Z)/0:0) + Adrenoyl-CoA => TG(20:3(8Z,11Z,14Z)/22:1(13Z)/22:4(7Z,10Z,13Z,16Z)) + Coenzyme A
DG(20:3(8Z,11Z,14Z)/22:1(13Z)/0:0) + Osbondoyl-CoA => TG(20:3(8Z,11Z,14Z)/22:1(13Z)/22:5(4Z,7Z,10Z,13Z,16Z)) + Coenzyme A
DG(20:3(8Z,11Z,14Z)/22:1(13Z)/0:0) + Clupanodonoyl-CoA => TG(20:3(8Z,11Z,14Z)/22:1(13Z)/22:5(7Z,10Z,13Z,16Z,19Z)) + Coenzyme A
DG(20:3(8Z,11Z,14Z)/22:1(13Z)/0:0) + Docosahexaenoyl-CoA => TG(20:3(8Z,11Z,14Z)/22:1(13Z)/22:6(4Z,7Z,10Z,13Z,16Z,19Z)) + Coenzyme A
DG(20:3(8Z,11Z,14Z)/22:1(13Z)/0:0) + Tetracosanoyl-CoA   => TG(20:3(8Z,11Z,14Z)/22:1(13Z)/24:0) + Coenzyme A
DG(20:3(8Z,11Z,14Z)/22:1(13Z)/0:0) + Nervonoyl-CoA => TG(20:3(8Z,11Z,14Z)/22:1(13Z)/24:1(15Z)) + Coenzyme A
DG(20:3(8Z,11Z,14Z)/22:2(13Z,16Z)/0:0) + Docosadienoyl-CoA => TG(20:3(8Z,11Z,14Z)/22:2(13Z,16Z)/22:2(13Z,16Z)) + Coenzyme A
DG(20:3(8Z,11Z,14Z)/22:2(13Z,16Z)/0:0) + Adrenoyl-CoA => TG(20:3(8Z,11Z,14Z)/22:2(13Z,16Z)/22:4(7Z,10Z,13Z,16Z)) + Coenzyme A
DG(20:3(8Z,11Z,14Z)/22:2(13Z,16Z)/0:0) + Osbondoyl-CoA => TG(20:3(8Z,11Z,14Z)/22:2(13Z,16Z)/22:5(4Z,7Z,10Z,13Z,16Z)) + Coenzyme A
DG(20:3(8Z,11Z,14Z)/22:2(13Z,16Z)/0:0) + Clupanodonoyl-CoA => TG(20:3(8Z,11Z,14Z)/22:2(13Z,16Z)/22:5(7Z,10Z,13Z,16Z,19Z)) + Coenzyme A
DG(20:3(8Z,11Z,14Z)/22:2(13Z,16Z)/0:0) + Docosahexaenoyl-CoA => TG(20:3(8Z,11Z,14Z)/22:2(13Z,16Z)/22:6(4Z,7Z,10Z,13Z,16Z,19Z)) + Coenzyme A
DG(20:3(8Z,11Z,14Z)/22:2(13Z,16Z)/0:0) + Tetracosanoyl-CoA   => TG(20:3(8Z,11Z,14Z)/22:2(13Z,16Z)/24:0) + Coenzyme A
DG(20:3(8Z,11Z,14Z)/22:2(13Z,16Z)/0:0) + Nervonoyl-CoA => TG(20:3(8Z,11Z,14Z)/22:2(13Z,16Z)/24:1(15Z)) + Coenzyme A
DG(20:3(8Z,11Z,14Z)/22:4(7Z,10Z,13Z,16Z)/0:0) + Adrenoyl-CoA => TG(20:3(8Z,11Z,14Z)/22:4(7Z,10Z,13Z,16Z)/22:4(7Z,10Z,13Z,16Z)) + Coenzyme A
DG(20:3(8Z,11Z,14Z)/22:4(7Z,10Z,13Z,16Z)/0:0) + Osbondoyl-CoA => TG(20:3(8Z,11Z,14Z)/22:4(7Z,10Z,13Z,16Z)/22:5(4Z,7Z,10Z,13Z,16Z)) + Coenzyme A
DG(20:3(8Z,11Z,14Z)/22:4(7Z,10Z,13Z,16Z)/0:0) + Clupanodonoyl-CoA => TG(20:3(8Z,11Z,14Z)/22:4(7Z,10Z,13Z,16Z)/22:5(7Z,10Z,13Z,16Z,19Z)) + Coenzyme A
DG(20:3(8Z,11Z,14Z)/22:4(7Z,10Z,13Z,16Z)/0:0) + Docosahexaenoyl-CoA => TG(20:3(8Z,11Z,14Z)/22:4(7Z,10Z,13Z,16Z)/22:6(4Z,7Z,10Z,13Z,16Z,19Z)) + Coenzyme A
DG(20:3(8Z,11Z,14Z)/22:4(7Z,10Z,13Z,16Z)/0:0) + Tetracosanoyl-CoA   => TG(20:3(8Z,11Z,14Z)/22:4(7Z,10Z,13Z,16Z)/24:0) + Coenzyme A
DG(20:3(8Z,11Z,14Z)/22:4(7Z,10Z,13Z,16Z)/0:0) + Nervonoyl-CoA => TG(20:3(8Z,11Z,14Z)/22:4(7Z,10Z,13Z,16Z)/24:1(15Z)) + Coenzyme A
DG(20:3(8Z,11Z,14Z)/22:5(4Z,7Z,10Z,13Z,16Z)/0:0) + Osbondoyl-CoA => TG(20:3(8Z,11Z,14Z)/22:5(4Z,7Z,10Z,13Z,16Z)/22:5(4Z,7Z,10Z,13Z,16Z)) + Coenzyme A
DG(20:3(8Z,11Z,14Z)/22:5(4Z,7Z,10Z,13Z,16Z)/0:0) + Clupanodonoyl-CoA => TG(20:3(8Z,11Z,14Z)/22:5(4Z,7Z,10Z,13Z,16Z)/22:5(7Z,10Z,13Z,16Z,19Z)) + Coenzyme A
DG(20:3(8Z,11Z,14Z)/22:5(4Z,7Z,10Z,13Z,16Z)/0:0) + Docosahexaenoyl-CoA => TG(20:3(8Z,11Z,14Z)/22:5(4Z,7Z,10Z,13Z,16Z)/22:6(4Z,7Z,10Z,13Z,16Z,19Z)) + Coenzyme A
DG(20:3(8Z,11Z,14Z)/22:5(4Z,7Z,10Z,13Z,16Z)/0:0) + Tetracosanoyl-CoA   => TG(20:3(8Z,11Z,14Z)/22:5(4Z,7Z,10Z,13Z,16Z)/24:0) + Coenzyme A
DG(20:3(8Z,11Z,14Z)/22:5(4Z,7Z,10Z,13Z,16Z)/0:0) + Nervonoyl-CoA => TG(20:3(8Z,11Z,14Z)/22:5(4Z,7Z,10Z,13Z,16Z)/24:1(15Z)) + Coenzyme A
DG(20:3(8Z,11Z,14Z)/22:5(7Z,10Z,13Z,16Z,19Z)/0:0) + Clupanodonoyl-CoA => TG(20:3(8Z,11Z,14Z)/22:5(7Z,10Z,13Z,16Z,19Z)/22:5(7Z,10Z,13Z,16Z,19Z)) + Coenzyme A
DG(20:3(8Z,11Z,14Z)/22:5(7Z,10Z,13Z,16Z,19Z)/0:0) + Docosahexaenoyl-CoA => TG(20:3(8Z,11Z,14Z)/22:5(7Z,10Z,13Z,16Z,19Z)/22:6(4Z,7Z,10Z,13Z,16Z,19Z)) + Coenzyme A
DG(20:3(8Z,11Z,14Z)/22:5(7Z,10Z,13Z,16Z,19Z)/0:0) + Tetracosanoyl-CoA   => TG(20:3(8Z,11Z,14Z)/22:5(7Z,10Z,13Z,16Z,19Z)/24:0) + Coenzyme A
DG(20:3(8Z,11Z,14Z)/22:5(7Z,10Z,13Z,16Z,19Z)/0:0) + Nervonoyl-CoA => TG(20:3(8Z,11Z,14Z)/22:5(7Z,10Z,13Z,16Z,19Z)/24:1(15Z)) + Coenzyme A
DG(20:3(8Z,11Z,14Z)/22:6(4Z,7Z,10Z,13Z,16Z,19Z)/0:0) + Docosahexaenoyl-CoA => TG(20:3(8Z,11Z,14Z)/22:6(4Z,7Z,10Z,13Z,16Z,19Z)/22:6(4Z,7Z,10Z,13Z,16Z,19Z)) + Coenzyme A
DG(20:3(8Z,11Z,14Z)/22:6(4Z,7Z,10Z,13Z,16Z,19Z)/0:0) + Tetracosanoyl-CoA   => TG(20:3(8Z,11Z,14Z)/22:6(4Z,7Z,10Z,13Z,16Z,19Z)/24:0) + Coenzyme A
DG(20:3(8Z,11Z,14Z)/22:6(4Z,7Z,10Z,13Z,16Z,19Z)/0:0) + Nervonoyl-CoA => TG(20:3(8Z,11Z,14Z)/22:6(4Z,7Z,10Z,13Z,16Z,19Z)/24:1(15Z)) + Coenzyme A
DG(20:3(8Z,11Z,14Z)/24:0/0:0) + Tetracosanoyl-CoA   => TG(20:3(8Z,11Z,14Z)/24:0/24:0) + Coenzyme A
DG(20:3(8Z,11Z,14Z)/24:0/0:0) + Nervonoyl-CoA => TG(20:3(8Z,11Z,14Z)/24:0/24:1(15Z)) + Coenzyme A
DG(20:3(8Z,11Z,14Z)/24:1(15Z)/0:0) + Nervonoyl-CoA => TG(20:3(8Z,11Z,14Z)/24:1(15Z)/24:1(15Z)) + Coenzyme A
DG(20:4(5Z,8Z,11Z,14Z)/20:4(5Z,8Z,11Z,14Z)/0:0) + Arachidonyl-CoA => TG(20:4(5Z,8Z,11Z,14Z)/20:4(5Z,8Z,11Z,14Z)/20:4(5Z,8Z,11Z,14Z)) + Coenzyme A
DG(20:4(5Z,8Z,11Z,14Z)/20:4(5Z,8Z,11Z,14Z)/0:0) + Eicosatetraenoyl-CoA => TG(20:4(5Z,8Z,11Z,14Z)/20:4(5Z,8Z,11Z,14Z)/20:4(8Z,11Z,14Z,17Z)) + Coenzyme A
DG(20:4(5Z,8Z,11Z,14Z)/20:4(5Z,8Z,11Z,14Z)/0:0) + Eicosapentaenoyl-CoA => TG(20:4(5Z,8Z,11Z,14Z)/20:4(5Z,8Z,11Z,14Z)/20:5(5Z,8Z,11Z,14Z,17Z)) + Coenzyme A
DG(20:4(5Z,8Z,11Z,14Z)/20:4(5Z,8Z,11Z,14Z)/0:0) + Docosanoyl-CoA => TG(20:4(5Z,8Z,11Z,14Z)/20:4(5Z,8Z,11Z,14Z)/22:0) + Coenzyme A
DG(20:4(5Z,8Z,11Z,14Z)/20:4(5Z,8Z,11Z,14Z)/0:0) + Erucoyl-CoA => TG(20:4(5Z,8Z,11Z,14Z)/20:4(5Z,8Z,11Z,14Z)/22:1(13Z)) + Coenzyme A
DG(20:4(5Z,8Z,11Z,14Z)/20:4(5Z,8Z,11Z,14Z)/0:0) + Docosadienoyl-CoA => TG(20:4(5Z,8Z,11Z,14Z)/20:4(5Z,8Z,11Z,14Z)/22:2(13Z,16Z)) + Coenzyme A
DG(20:4(5Z,8Z,11Z,14Z)/20:4(5Z,8Z,11Z,14Z)/0:0) + Adrenoyl-CoA => TG(20:4(5Z,8Z,11Z,14Z)/20:4(5Z,8Z,11Z,14Z)/22:4(7Z,10Z,13Z,16Z)) + Coenzyme A
DG(20:4(5Z,8Z,11Z,14Z)/20:4(5Z,8Z,11Z,14Z)/0:0) + Osbondoyl-CoA => TG(20:4(5Z,8Z,11Z,14Z)/20:4(5Z,8Z,11Z,14Z)/22:5(4Z,7Z,10Z,13Z,16Z)) + Coenzyme A
DG(20:4(5Z,8Z,11Z,14Z)/20:4(5Z,8Z,11Z,14Z)/0:0) + Clupanodonoyl-CoA => TG(20:4(5Z,8Z,11Z,14Z)/20:4(5Z,8Z,11Z,14Z)/22:5(7Z,10Z,13Z,16Z,19Z)) + Coenzyme A
DG(20:4(5Z,8Z,11Z,14Z)/20:4(5Z,8Z,11Z,14Z)/0:0) + Docosahexaenoyl-CoA => TG(20:4(5Z,8Z,11Z,14Z)/20:4(5Z,8Z,11Z,14Z)/22:6(4Z,7Z,10Z,13Z,16Z,19Z))[iso3] + Coenzyme A
DG(20:4(5Z,8Z,11Z,14Z)/20:4(5Z,8Z,11Z,14Z)/0:0) + Tetracosanoyl-CoA   => TG(20:4(5Z,8Z,11Z,14Z)/20:4(5Z,8Z,11Z,14Z)/24:0) + Coenzyme A